Phenylpropanoid biosynthesis in Escherichia coli (strain B / REL606)
Subsystem of Path2Models BMID000000140505, a genome-scale metabolic model of Escherichia coli (strain B / REL606). It holds 5 reactions and 3 genes.
The model assigns no subsystems; reactions are grouped by the KEGG pathway of their KEGG reaction, so a group may be only a fragment of its pathway. Arrows are two-way because the pipeline did not curate directions.

- 4-hydroxycinnamyl alcohol <=> p-hydroxyphenyl lignin in the intracellular. Donor:hydrogen-peroxide oxidoreductase (EC 1.11.1.21, 1.11.1.7), encoded by ECB_03828.
- coniferol <=> guaiacyl lignin in the intracellular. Donor:hydrogen-peroxide oxidoreductase (EC 1.11.1.21, 1.11.1.7), encoded by ECB_03828.
- sinapyl alcohol <=> syringal lignin in the intracellular. Donor:hydrogen-peroxide oxidoreductase (EC 1.11.1.21, 1.11.1.7), encoded by ECB_03828.
- H2O + cis-beta-D-glucosyl-2-hydroxycinnamate <=> cis-2-coumarate + D-glucopyranose in the intracellular. beta-D-Glucosyl-2-coumarinate glucohydrolase (EC 3.2.1.21), encoded by ECB_02062.
- diphosphate(3-) + AMP + 4-coumaroyl-CoA <=> CoA + ATP + trans-4-coumarate in the intracellular. 4-Coumarate:CoA ligase (AMP-forming) (EC 6.2.1.12), encoded by MetaCyc_GCQD_4202_MONOMER.

Genes: ECB_03828, ECB_02062, MetaCyc_GCQD_4202_MONOMER